Lactobacillus helveticus CIRM-BIA 953 (Tjmoutinho/Lactobacillus): Porphyrin and chlorophyll metabolism
Organism: Lactobacillus helveticus
24 reactions and 1 gene.
The model file names no subsystems; reactions are grouped by the subsystem or pathway that their identifiers have in BiGG, VMH, KEGG or MetaCyc, so a group may be only a fragment of its pathway.

- ATP + L-Glutamate + tRNA-Glu -> PPi + AMP + H+ + L-Glutamyl-tRNA-Glu in the cytosol. L-Glutamate:tRNA(Glu) ligase (AMP-forming) (EC 6.1.1.17, 6.1.1.24), encoded by 1226335_._3_._peg_._1250.
- Heme + 2 H+ -> Protoporphyrin + Fe2+ in the cytosol. protoheme ferro-lyase (protoporphyrin-forming) (EC 4.99.1.1), no gene assigned.
- 6 H2O + 2 Protoporphyrin -> 3 O2 + 2 ProtoporphyrinogenIX in the cytosol. Protoporphyrinogen-IX:oxygen oxidoreductase (EC 1.3.3.4), no gene assigned.
- 2 H2O + 2 CO2 + ProtoporphyrinogenIX -> O2 + 2 H+ + CoproporphyrinogenIII in the cytosol. Coproporphyrinogen:oxygen oxidoreductase(decarboxylating) (EC 1.3.3.3), no gene assigned.
- 4 CO2 + CoproporphyrinogenIII -> 4 H+ + UroporphyrinogenIII in the cytosol. Uroporphyrinogen-III carboxy-lyase (EC 4.1.1.37), no gene assigned.
- 2 S-Adenosyl-L-methionine + UroporphyrinogenIII -> 2 S-Adenosyl-homocysteine + H+ + Precorrin 2 in the cytosol. S-Adenosyl-L-methionine:uroporphyrin-III C-methyltransferase (EC 2.1.1.107), no gene assigned.
- S-Adenosyl-homocysteine + H+ + Cobalt-precorrin 5 -> S-Adenosyl-L-methionine + Cobalt-precorrin 4 in the cytosol. cobalt-precorrin-4 methyltransferase (EC 2.1.1.133), no gene assigned.
- S-Adenosyl-homocysteine + Cobalt-precorrin 4 -> S-Adenosyl-L-methionine + Cobalt-precorrin 3 in the cytosol. precorrin-3B C17-methyltransferase (EC 2.1.1.131), no gene assigned.
- NAD + Precorrin 2 -> NADH + 2 H+ + Sirohydrochlorin in the cytosol. S-Adenosyl-L-methionine:uroporphyrin-III C-methyltransferase (EC 1.3.1.76), no gene assigned.
- Sirohydrochlorin + Fe2+ -> 2 H+ + Siroheme in the cytosol. S-Adenosyl-L-methionine:uroporphyrin-III C-methyltransferase (EC 4.99.1.4), no gene assigned.
- 2 ADP + 2 Phosphate + 2 L-Glutamate + 2 H+ + Cob(II)yrinate diamide -> 2 H2O + 2 ATP + 2 L-Glutamine + Cobyrinate in the cytosol. cobyrinate:L-glutamine amido-ligase (ADP-forming) (EC 6.3.5.11), no gene assigned.
- Cobyrinate -> 2 H+ + Cobalt-precorrin 8 in the cytosol. precorrin-8X methylmutase (EC 5.4.1.2, 5.4.99.60), no gene assigned.
- NADP + Cobalt-precorrin 6B -> NADPH + H+ + Cobalt-precorrin 6 in the cytosol. precorrin-6A reductase (EC 1.3.1.54), no gene assigned.
- 2 H+ + Cobalt-precorrin 2 -> Co2+ + Sirohydrochlorin in the cytosol. sirohydrochlorin cobalt-lyase (EC 4.99.1.3), no gene assigned.
- ATP + H+ + Cobinamide -> Triphosphate + Adenosyl cobinamide in the cytosol. ATP:cobinamide Cobeta-adenosyltransferase (EC 2.5.1.17), no gene assigned.
- Triphosphate + Adenosyl cobyrinate diamide -> ATP + H+ + Cob(I)yrinate diamide in the cytosol. ATP:cob(I)yrinic acid-a,c-diamide Cobeta-adenosyltransferase (EC 2.5.1.17), no gene assigned.
- ADP + Phosphate + H+ + Adenosyl cobinamide -> ATP + 1-Aminopropan-2-ol + Adenosylcobyric acid in the cytosol. adenosylcobyric acid:(R)-1-aminopropan-2-ol ligase (ADP-forming) (EC 6.3.1.10), no gene assigned.
- 4 ADP + 4 Phosphate + 4 L-Glutamate + 4 H+ + Adenosylcobyric acid -> 4 H2O + 4 ATP + 4 L-Glutamine + Adenosyl cobyrinate diamide in the cytosol. adenosylcobyric acid synthase (glutamine-hydrolysing) (EC 6.3.5.10), no gene assigned.
- GTP + Adenosyl cobinamide -> GDP + H+ + Adenosyl cobinamide phosphate in the cytosol. rxn04413 (EC 2.7.1.156), no gene assigned.
- GTP + Adenosyl cobinamide phosphate -> PPi + H+ + Adenosylcobinamide-GDP in the cytosol. Adenosyl cobinamide phosphate guanyltransferase (EC 2.7.7.62), no gene assigned.
- alpha-Ribazole + Adenosylcobinamide-GDP -> H+ + GMP + Calomide in the cytosol. Adenosylcobalamin 5'-phosphate synthase (EC 2.7.8.26), no gene assigned.
- 2 H2O + 4 fe3 -> O2 + 4 H+ + 4 Fe2+ in the cytosol. Fe(II):oxygen oxidoreductase (EC 1.16.3.1), no gene assigned.
- Nicotinate ribonucleotide + Dimethylbenzimidazole -> H+ + Niacin + alpha-Ribazole 5'-phosphate in the cytosol. Nicotinate-nucleotide:dimethylbenzimidazole phospho-D-ribosyltransferase (EC 2.4.2.21), no gene assigned.
- H2O + alpha-Ribazole 5'-phosphate -> Phosphate + alpha-Ribazole in the cytosol. alpha-ribazole 5-phosphate phosphatase (EC 3.1.3.73), no gene assigned.